bin_019 (David-Lee86/min-com-choc): D-threonate degradation
Organism: an organism or community that the file does not name
3 reactions and 5 genes.

1. RXN-18596
   ATP + D-threonate → ADP + 4-phospho-D-threonate + H+  (cytosol)
   Genes: (bin_019_contig3_14260_15978_-) or (bin_019_contig31_411231_412097_-) or (bin_019_contig31_410827_411243_-)

2. RXN-18599
   4-phospho-D-threonate + NAD+ → 3-dehydro-4-phospho-L-erythronate + NADH + H+  (cytosol)

3. RXN-18588
   3-dehydro-4-phospho-L-erythronate + H+ → glycerone phosphate + CO2  (cytosol)
   Genes: (bin_019_contig31_414500_415138_-) or (bin_019_contig25_112057_112755_-)

Genes: bin_019_contig3_14260_15978_-, bin_019_contig31_411231_412097_-, bin_019_contig31_410827_411243_-, bin_019_contig31_414500_415138_-, bin_019_contig25_112057_112755_-